One subsystem of Dyadobacter_sp_SG02 (AuReMe/HoloInteract), a genome-scale metabolic model of Dyadobacter sp. SG02: 4 reactions and 3 genes.

1. bifunctional phosphopantothenoylcysteine decarboxylase/phosphopantothenate--cysteine ligase CoaBC
   (R)-4'-phosphopantothenate + L-cysteine + CTP → (R)-4'-phosphopantothenoyl-L-cysteine + diphosphate + CMP + H+  (cytosol)
   Genes: BMW93_RS01445

2. bifunctional phosphopantothenoylcysteine decarboxylase/phosphopantothenate--cysteine ligase CoaBC
   H+ + (R)-4'-phosphopantothenoyl-L-cysteine → 4'-phosphopantetheine + CO2  (cytosol)
   Genes: BMW93_RS01445

3. pantetheine-phosphate adenylyltransferase
   H+ + 4'-phosphopantetheine + ATP → 3'-dephospho-CoA + diphosphate  (cytosol)
   Genes: BMW93_RS33010

4. dephospho-CoA kinase
   ATP + 3'-dephospho-CoA → CoA + ADP + H+  (cytosol)
   Genes: BMW93_RS02730

Genes: BMW93_RS02730, BMW93_RS01445, BMW93_RS33010

Subsystem: coenzyme A biosynthesis I (prokaryotic)